One subsystem of KBase model GCF_000279145.1, a genome-scale metabolic model of Melioribacter roseus P3M-2: 7 reactions and 4 genes.
The model file names no subsystems; reactions are grouped by the subsystem or pathway that their identifiers have in BiGG, VMH, KEGG or MetaCyc, so a group may be only a fragment of its pathway.

1. 5-methyltetrahydrofolate:NADP+ oxidoreductase, EC 1.5.1.20
   NADP + 5-Methyltetrahydrofolate <-> NADPH + H+ + 5-10-Methylenetetrahydrofolate  (cytosol)
   Genes: MROS_RS09170

2. 5,10-methylenetetrahydrofolate:NADP+ oxidoreductase, EC 1.5.1.5
   NADP + 5-10-Methylenetetrahydrofolate <-> NADPH + 5-10-Methenyltetrahydrofolate  (cytosol)
   Genes: MROS_RS09850

3. 5,10-Methenyltetrahydrofolate 5-hydrolase(decyclizing), EC 3.5.4.9
   H2O + 5-10-Methenyltetrahydrofolate <-> H+ + 10-Formyltetrahydrofolate  (cytosol)
   Genes: MROS_RS09850

4. 5-Formiminotetrahydrofolate ammonia-lyase (cyclizing), EC 4.3.1.4
   NH3 + 5-10-Methenyltetrahydrofolate -> 2 H+ + 5-Formiminotetrahydrofolate  (cytosol)
   Genes: MROS_RS00285

5. 5-methyltetrahydrofolate:NAD+ oxidoreductase, EC 1.5.1.20
   NAD + 5-Methyltetrahydrofolate <-> NADH + H+ + 5-10-Methylenetetrahydrofolate  (cytosol)
   Genes: MROS_RS09170

6. 5,6,7,8-Tetrahydrofolate:NADP+ oxidoreductase, EC 1.5.1.3
   NADP + Tetrahydrofolate <-> NADPH + H+ + Dihydrofolate  (cytosol)
   Genes: MROS_RS14015

7. Dihydrofolate:NADP+ oxidoreductase, EC 1.5.1.3
   NADP + Dihydrofolate <-> NADPH + H+ + Folate  (cytosol)
   Genes: MROS_RS14015

Genes: MROS_RS09170, MROS_RS09850, MROS_RS00285, MROS_RS14015

Subsystem: One carbon pool by folate